Path2Models BMID000000141472: Thiamine metabolism
Organism: Listeria monocytogenes serotype 4a (strain HCC23)
13 reactions and 16 genes.
The model assigns no subsystems; reactions are grouped by the KEGG pathway of their KEGG reaction, so a group may be only a fragment of its pathway. Arrows are two-way because the pipeline did not curate directions.

1. ATP:thiamine-diphosphate phosphotransferase, EC 2.7.4.15, 2.7.6.2
   Thiamin triphosphate + ADP ⇌ ATP + Thiamine diphosphate  (intracellular)
   Genes: LMHCC_0740
   KEGG R00616

2. ATP:thiamine diphosphotransferase, EC 2.7.6.2
   H(+) + AMP + Thiamine diphosphate ⇌ ATP + Thiamine  (intracellular)
   Genes: LMHCC_0740
   KEGG R00619

3. Thiamin hydrolase, EC 3.5.99.2
   H2O + Thiamine ⇌ H(+) + 4-amino-5-hydroxymethyl-2-methylpyrimidine + 5-(2-hydroxyethyl)-4-methylthiazole  (intracellular)
   Genes: LMHCC_2318
   KEGG R02133

4. ATP:4-amino-5-hydroxymethyl-2-methylpyrimidine 5-phosphotransferase, EC 2.7.1.49
   H(+) + ADP + 4-amino-2-methyl-5-phosphonatomethylpyrimidine(2-) ⇌ ATP + 4-amino-5-hydroxymethyl-2-methylpyrimidine  (intracellular)
   Genes: LMHCC_2316 or MetaCyc_GIW4_2348_MONOMER
   KEGG R03471

5. ATP:4-methyl-5-(2-hydroxyethyl)-thiazole 2-phosphotransferase, EC 2.7.1.50
   H(+) + ADP + 4-methyl-5-(2-phosphonatooxyethyl)thiazole(2-) ⇌ ATP + 5-(2-hydroxyethyl)-4-methylthiazole  (intracellular)
   Genes: LMHCC_2317 or MetaCyc_GIW4_2349_MONOMER
   KEGG R04448

6. Thiamin-triphosphate phosphohydrolase, EC 3.6.1.28
   Thiamin triphosphate + H2O ⇌ H(+) + Thiamine diphosphate + phosphate  (intracellular)
   Genes: LMHCC_0740
   KEGG R00618

7. ATP:thiamin-phosphate phosphotransferase, EC 2.7.4.16
   ATP + thiamine(1+) monophosphate(2-) ⇌ ADP + Thiamine diphosphate  (intracellular)
   KEGG R00617

8. L-cysteine:[ThiI] sulfurtransferase, EC 2.8.1.7
   L-cysteine zwitterion + [Enzyme]-cysteine ⇌ L-alanine zwitterion + [Enzyme]-S-sulfanylcysteine  (intracellular)
   Genes: LMHCC_0189 or LMHCC_0538 or LMHCC_0969 or LMHCC_1056
   KEGG R07460

9. R07461
   [Enzyme]-S-sulfanylcysteine + C15813 ⇌ C15814  (intracellular)
   Genes: LMHCC_0970
   KEGG R07461

10. ATP:4-amino-2-methyl-5-phosphomethylpyrimidine phosphotransferase, EC 2.7.4.7
   2-Methyl-4-amino-5-hydroxymethylpyrimidine diphosphate + ADP ⇌ ATP + 4-amino-2-methyl-5-phosphonatomethylpyrimidine(2-)  (intracellular)
   Genes: LMHCC_2316 or MetaCyc_GIW4_2002_MONOMER or MetaCyc_GIW4_2348_MONOMER
   KEGG R04509

11. 2-methyl-4-amino-5-hydroxymethylpyrimidine-diphosphate:4-methyl-5-(2-phosphoethyl)-thiazole 2-methyl-4-aminopyridine-5-methenyltransferase, EC 2.5.1.3
   H(+) + 2-Methyl-4-amino-5-hydroxymethylpyrimidine diphosphate + 4-methyl-5-(2-phosphonatooxyethyl)thiazole(2-) ⇌ diphosphate(3-) + thiamine(1+) monophosphate(2-)  (intracellular)
   Genes: LMHCC_2315 or MetaCyc_GIW4_2347_MONOMER
   KEGG R03223

12. 1-Deoxy-D-xylulose-5-phosphate pyruvate-lyase (carboxylating), EC 2.2.1.7
   H(+) + pyruvate + D-glyceraldehyde 3-phosphate ⇌ CO(2) + 1-deoxy-D-xylulose 5-phosphate(2-)  (intracellular)
   Genes: LMHCC_1206 or MetaCyc_GIW4_1241_MONOMER
   KEGG R05636

13. 2-(2-carboxy-4-methylthiazol-5-yl)ethyl phosphate isomerase, EC 5.3.99.10
   2-(2-carboxy-4-methylthiazol-5-yl)ethyl phosphate ⇌ (R,Z)- 2-(2-carboxy-4-methylthiazol-5(2H)-ylidene)ethyl phosphate  (intracellular)
   KEGG R09977

Genes: LMHCC_0740, LMHCC_2318, LMHCC_0970, LMHCC_0189, LMHCC_0538, LMHCC_0969, LMHCC_1056, LMHCC_2317, MetaCyc_GIW4_2349_MONOMER, LMHCC_2316, MetaCyc_GIW4_2002_MONOMER, MetaCyc_GIW4_2348_MONOMER, LMHCC_2315, MetaCyc_GIW4_2347_MONOMER, LMHCC_1206, MetaCyc_GIW4_1241_MONOMER